Lactobacillus reuteri strain P43 (Tjmoutinho/Lactobacillus): Exchange and demand reactions
Organism: Limosilactobacillus reuteri
85 reactions.

Boundary reactions, extracellular, both ways: Urea; H+; L-methionine R-oxide; Pb; Glycine; Salicin; Cd2+; GLUM; D-Fructose; H2O; L-Glutamate; Na+; Cu2+; Glycerol-3-phosphate; L-Arabinose; D-Mannitol; GLCN; NH3; L-Arginine; Ornithine; Fe2+; Maltose; Glycerol; Phosphate; L-Methionine; Zn2+; D-Glucose; Sucrose; Dulcose; D-Serine; GABA; L-Serine; Xylose; D-Methionine; N-Acetyl-D-glucosamine; Ursin; XAN; Allantoin; Riboflavin; Sorbitol; D-Alanine; Galactose; Cytosine; Mg; L-Malate; D-Mannose; Thiamin; L-Lysine; fe3; Mn2+; Co2+; L-Methionine S-oxide; Cl-; 2-Oxoglutarate; Hg2+; TRHL; HYXN; BIOT; O2; Uracil; L-Glutamine; K+; CELB; CO2; L-Tryptophan; L-Leucine; Guanosine; ocdca; CoA; Folate; Spermidine; Ca2+; Heme; 4-Hydroxybenzoate; L-Tyrosine; L-Histidine; S-Ribosylhomocysteine; L-Isoleucine; Oxidized glutathione; Menaquinone 7; Sulfate; NADP; L-Valine; L-Phenylalanine.

Boundary reactions, cytosol, both ways: Biomass.